One subsystem of AGORA2 Staphylococcus aureus subsp aureus 55 2053, a genome-scale metabolic model of Staphylococcus aureus subsp aureus 55 2053, version 2.01: 23 reactions and 17 genes.

reaction | equation | compartment | EC | gene rule | PMID
4-amino-4-deoxychorismate synthase | chorismate + L-glutamine → 4-amino-4-deoxychorismate + L-glutamate | cytosol | 2.6.1.85 | 585143.3.1233_21.peg or 585143.3.1234_22.peg | -
4-aminobenzoate synthase | 4-amino-4-deoxychorismate → 4-Aminobenzoate + proton + Pyruvate | cytosol | 4.1.3.38 | 585143.3.1235.peg | -
dihydropteroate synthase | 2-Amino-4-hydroxy-6-hydroxymethyl-7,8-dihydropteridine diphosphate + 4-Aminobenzoate → Dihydropteroate + Diphosphate | cytosol | 2.5.1.15 | 585143.3.1023.peg | -
dihydrofolate synthase | ATP + Dihydropteroate + L-glutamate → ADP + 7,8-Dihydrofolate + proton + hydrogenphosphate | cytosol | 6.3.2.12 | 585143.3.2193_11_19.peg | -
dihydrofolate reductase | 7,8-Dihydrofolate + Nicotinamide adenine dinucleotide phosphate ⇌ Folate + Nicotinamide adenine dinucleotide phosphate - reduced | cytosol | 1.5.1.3 | SAAG_RS06620 | -
Dihydrofolate Reductase | 7,8-Dihydrofolate + proton + Nicotinamide adenine dinucleotide phosphate - reduced ⇌ Nicotinamide adenine dinucleotide phosphate + 5,6,7,8-Tetrahydrofolate | cytosol | 1.5.1.3 | 585143.3.1628_12.peg | -
TetrahydrofolateL-glutamate gamma-ligase (ADP-forming) | ATP + L-glutamate + 5,6,7,8-Tetrahydrofolate → ADP + proton + hydrogenphosphate + Tetrahydrofolyl-[Glu](2) | cytosol | 6.3.2.17 | 585143.3.2193_11_19.peg | -
Formate-Tetrahydrofolate Ligase | ATP + Formate + 5,6,7,8-Tetrahydrofolate → 10-Formyltetrahydrofolate + ADP + hydrogenphosphate | cytosol | 6.3.2.17 | SAAG_RS08525 | -
Folylpolyglutamate Synthetase (10Fthf) | 10-Formyltetrahydrofolate + ATP + 4 L-glutamate → 10-formyltetrahydrofolate-[Glu](5) + ADP + 3 Water + proton + hydrogenphosphate | cytosol | 6.3.2.17 | SAAG_RS08140 and SAAG_RS08140 | -
Methenyltetrahydrofolate Cyclohydrolase | Water + 5,10-Methenyltetrahydrofolate ⇌ 10-Formyltetrahydrofolate + proton | cytosol | 3.5.4.9 | SAAG_RS08525 or (SAAG_RS04630 and SAAG_RS04630) | -
alkaline phosphatase (Dihydroneopterin) | 7,8-dihydroneopterin 3-triphosphate(4-) + 3 Water → Dihydroneopterin + 2 proton + 3 hydrogenphosphate | cytosol | 3.1.3.1 | SAAG_RS13455 | -
dihydroneopterin aldolase | Dihydroneopterin → 2-Amino-4-hydroxy-6-hydroxymethyl-7,8-dihydropteridine + glycolaldehyde | cytosol | 4.1.2.25 | 585143.3.1024_7.peg | -
2-amino-4-hydroxy-6-hydroxymethyldihydropteridine diphosphokinase | 2-Amino-4-hydroxy-6-hydroxymethyl-7,8-dihydropteridine + ATP → 2-Amino-4-hydroxy-6-hydroxymethyl-7,8-dihydropteridine diphosphate + AMP + proton | cytosol | 2.7.6.3 | 585143.3.1025.peg | -
Meso-diaminopimelate D-dehydrogenase | meso-2,6-Diaminoheptanedioate + Water + Nicotinamide adenine dinucleotide phosphate ⇌ proton + L-2-Amino-6-oxopimelate + Nicotinamide adenine dinucleotide phosphate - reduced + Ammonium | cytosol | 1.4.1.16 | 585143.3.1948.peg | -
Dihydroneopterin triphosphate pyrophosphatase | 7,8-dihydroneopterin 3-triphosphate(4-) + Water → Dihydroneopterin monophosphate + proton + Diphosphate | cytosol | 3.6.1.- | - | -
Dihydroneopterin monophosphate dephosphorylase | Dihydroneopterin monophosphate + Water → Dihydroneopterin + hydrogenphosphate | cytosol | 3.6.1.- | - | -
5-Formethyltetrahydrofolate Cyclo-Ligase | 5-formyltetrahydrofolate(2-) + ATP → ADP + 5,10-Methenyltetrahydrofolate + hydrogenphosphate | cytosol | 6.3.3.2 | SAAG_RS07605 | -
Methylenetetrahydrofolate Dehydrogenase (NADP) | 5,10-Methylenetetrahydrofolate + Nicotinamide adenine dinucleotide phosphate ⇌ 5,10-Methenyltetrahydrofolate + Nicotinamide adenine dinucleotide phosphate - reduced | cytosol | 1.5.1.5 | SAAG_RS04630 and SAAG_RS04630 | -
methylenetetrahydrofolate reductase NADPH2 | 5-Methyltetrahydrofolate + Nicotinamide adenine dinucleotide phosphate ⇌ 2 proton + 5,10-Methylenetetrahydrofolate + Nicotinamide adenine dinucleotide phosphate - reduced | cytosol | 1.5.1.20 | SAAG_RS01600 | -
GTP 7, 8-8, 9-Dihydrolase | GTP + Water → Formamidopyrimidine nucleoside triphosphate | cytosol | 3.5.4.16 | SAAG_RS02350 | -
Formamidopyrimidine Nucleoside Triphosphate 7, 8-8, 9-Dihydrolase | Formamidopyrimidine nucleoside triphosphate + Water → 2,5-Diaminopyrimidine nucleoside triphosphate + Formate + proton | cytosol | 3.5.4.16 | SAAG_RS02350 | -
GTP 7, 8-8, 9-Dihydrolase | 2,5-Diaminopyrimidine nucleoside triphosphate → 2,5-Diamino-6-(5-triphosphoryl-3,4-trihydroxy-2-oxopentyl)- amino-4-oxopyrimidine | cytosol | 3.5.4.16 | SAAG_RS02350 | -
2-Amino-4-Hydroxy-6- (Erythro-1, 2, 3-Trihydroxypropyl) Dihydropteridine Triphosphate 7, 8-8, 9-Dihydrolase | 7,8-dihydroneopterin 3-triphosphate(4-) + Water → 2,5-Diamino-6-(5-triphosphoryl-3,4-trihydroxy-2-oxopentyl)- amino-4-oxopyrimidine | cytosol | 3.5.4.16 | SAAG_RS02350 | -

Subsystem: Folate metabolism